Organism: Helicobacter pylori PeCan4
Category: Metabolite Pathway / Metabolic
Propagated by homology from SMP0653487

Description:
The metabolism of 1-Acyl-sn-glycero-3-phosphoethanolamine compounds represents a tightly coordinated sequence of biosynthetic and degradative processes that connect lipid metabolism with central carbon pathways such as glycolysis. The pathway typically begins with the formation of glycerol 3-phosphate, generated through the NADPH-dependent reduction of dihydroxyacetone phosphate (DHAP) by glycerol-3-phosphate dehydrogenase, linking the lipid pathway to glycolytic intermediates. This glycerol 3-phosphate then serves as a foundational scaffold for phospholipid biosynthesis. In the first acylation step, glycerol-3-phosphate acyltransferase transfers an acyl group from a corresponding acyl-CoA (such as lauroyl-, myristoyl-, or palmitoyl-CoA) to the sn-1 position, producing a lysophosphatidic acid (LysoPA) species. A second acyl chain, typically unsaturated, is added at the sn-2 position by 1-acylglycerol-3-phosphate O-acyltransferase, forming a fully acylated phosphatidic acid (PA). This PA is then activated by CDP-diglyceride synthetase using cytidine triphosphate (CTP) to yield CDP-diacylglycerol (CDP-DG), a key intermediate in the biosynthesis of phospholipids. Through the action of phosphatidylserine synthase, L-serine is incorporated to form phosphatidylserine (PS), which is subsequently decarboxylated by phosphatidylserine decarboxylase to produce phosphatidylethanolamine (PE). This PE can then undergo N-acylation of its ethanolamine headgroup, catalyzed by phospholipase A1, which transfers an additional acyl group (often saturated) from an acyl-CoA to form 1-Acyl-sn-glycero-3-phosphoethanolamine (N-acyl-PE). At this point, the N-acyl-PE molecule may function as a membrane-associated signaling or structural lipid. However, it can also be routed back into central metabolism. Glycerophosphoryl diester phosphodiesterase hydrolyzes the compound to yield 1-acyl-sn-glycerol 3-phosphate, ethanolamine, and a proton. The liberated ethanolamine is further catabolized by ethanolamine ammonia-lyase, which converts it into acetaldehyde and ammonia. Acetaldehyde is then oxidized by acetaldehyde dehydrogenase in the presence of NAD⁺ and Coenzyme A to form acetyl-CoA, a core metabolic intermediate that feeds directly into the TCA cycle or glycolysis via the acetyl-CoA.

Pathway: 1-Acyl-sn-glycero-3-phosphoethanolamine (N-C16:0) metabolism (SMP0709930)